Prevotella_corporis_DSM_18810 (opencobra/cobratoolbox): Nucleotide sugar metabolism
Organism: Prevotella corporis DSM 18810 = JCM 8529
3 reactions and 4 genes.

1. glucose-1-phosphate thymidylyltransferase (G1PTT), EC 2.7.7.24
   H+ + D-Glucose 1-phosphate + dTTP => Diphosphate + dTDP-glucose(2-)  (cytosol)
   Genes: g.207237.CDS.1894

2. dTDPglucose 4,6-dehydratase (TDPGDH), EC 4.2.1.46
   dTDP-glucose(2-) => H2O + dTDP-4-dehydro-6-deoxy-alpha-D-glucose(2-)  (cytosol)
   Genes: g.207237.CDS.387 or g.207237.CDS.471

3. dTDP-4-dehydrorhamnose 3,5-epimerase (TDPDRE), EC 5.1.3.13
   dTDP-4-dehydro-6-deoxy-alpha-D-glucose(2-) => dTDP-4-dehydro-6-deoxy-L-mannose(2-)  (cytosol)
   Genes: g.207237.CDS.2314

Genes: g.207237.CDS.1894, g.207237.CDS.2314, g.207237.CDS.387, g.207237.CDS.471